GCF_001423985 (apachecolab/GEM-Generation-Pipeline): Lysine metabolism
Organism: an organism or community that the file does not name
10 reactions and 6 genes.
The model file names no subsystems; reactions are grouped by the subsystem or pathway that their identifiers have in BiGG, VMH, KEGG or MetaCyc, so a group may be only a fragment of its pathway.

reaction | equation | compartment | EC | gene rule | PMID
L-aminoadipate-semialdehyde dehydrogenase (NADH) | L 2 Aminoadipate 6 semialdehyde + H2O + NAD+ => L 2 Aminoadipate + 2 H+ + NADH | cytosol | 1.2.1.31 | WP_056066919.1 | -
2 aminoadipate transaminase | 2 Oxoadipate + L-Glutamate <=> L 2 Aminoadipate + 2-Oxoglutarate | cytosol | 2.6.1.39 | - | -
5-aminopentanoate:2-oxoglutarate aminotransferase | 5-Aminopentanoate + 2-Oxoglutarate <=> L-Glutamate + 5-Oxopentanoate | cytosol | 2.6.1.48 | - | -
Glutarate-semialdehyde:NAD+ oxidoreductase | H2O + NAD+ + 5-Oxopentanoate <=> Glutarate + 2 H+ + NADH | cytosol | 1.2.1.20 | WP_056071315.1 | -
Glutaryl-CoA synthetase | ATP + CoA + Glutarate => ADP + Glutaryl-CoA mitochondria + Phosphate | cytosol | 6.2.1.6 | WP_056073732.1 | -
Glutaryl CoAdihydrolipoamide S succinyltransferase | S-Glutaryldihydrolipoamide + CoA <=> Dihydrolipoamide + Glutaryl-CoA mitochondria | cytosol | 2.3.1.61 | WP_056071793.1 or WP_056071796.1 | -
Glutaryl-CoA dehydrogenase (citosol) | FAD + Glutaryl-CoA mitochondria + H+ => Crotonoyl-CoA + CO2 + FADH2 | cytosol | 1.3.8.6, 1.3.99.7 | WP_056072524.1 | -
Cadaverine aminotranferase | 1,5-Diaminopentane + 2-Oxoglutarate => L-Glutamate + H2O + H+ + Piperideine | cytosol | - | - | -
Piperideine dehydrogenase | 2 H2O + NAD+ + Piperideine => 5-Aminopentanoate + H+ + NADH | cytosol | 1.5.1 | - | -
2 Oxoadipatelipoamde 2 oxidoreductase decarboxylating and acceptor succinylating | 2 Oxoadipate + H+ + Lipoamide => S-Glutaryldihydrolipoamide + CO2 | cytosol | 1.2.4.2 | WP_056071796.1 | -